One subsystem of output_orthofinder_from_sf301 (PaulineGHG/aucomana), a genome-scale metabolic model of an organism or community that the file does not name: 3 reactions and 3 genes.

reaction | equation | compartment | EC | gene rule | PMID
uridylate kinase | ATP + UMP -> ADP + UDP | cytosol | - | c0207 | -
nucleoside diphosphate kinase | UDP + ATP -> UTP + ADP | cytosol | - | c3041 | -
CTP synthetase | ATP + L-glutamine + UTP + H2O -> 2 H+ + ADP + phosphate + CTP + L-glutamate | cytosol | - | c3345 | -

Subsystem: UTP and CTP de novo biosynthesis